Sulfur relay system - Leclercia sp. LSNIH1
KEGG pathway lei04122
Organism: Leclercia sp. LSNIH1 (Prokaryotes > Bacteria > Enterobacteria > Leclercia)
Projected from a reference pathway through KEGG orthologs, so not all of it need apply to this organism.
Class: Genetic Information Processing > Folding, sorting and degradation

Ubiquitin and ubiquitin-like proteins (Ubls) are signalling messengers that control many cellular functions, such as cell proliferation, apoptosis, and DNA repair. It is suggested that Ub-protein modification evolved from prokaryotic sulfurtransfer systems. Molybdenum cofactor (Moco) and thiamin are sulfur-containing cofactors whose biosynthesis includes a key sulfur transfer step that uses unique sulfur carrier proteins, MoaD and ThiS. Ubiquitin, MoaD, and ThiS are all structurally related proteins whose C-termini are activated through adenylation by homologous E1-like enzymes. s2T biosynthesis may share similar chemistry with Moco and thiamin synthesis. In Saccharomyces cerevisiae, Urm1 and Uba4 function as part of a ubl protein conjugation system, though they have sequence homology to bacterial sulfur-transfer enzymes and the ability to function in sulfur transfer.

Interactions and regulation (reference wiring, genes placed by orthology)
- Key: -> activation, -| inhibition, => induced expression, =| repressed expression, --- binding, -+- dissociation, ..> indirect effect, -/- lost interaction, ... state change.
- C2U54_22125 [iscS] -> C2U54_22075 [TST]
- C2U54_22125 [iscS] -> C2U54_03330 [tusA]
- C2U54_03330 [tusA] -> C2U54_02755 [tusD]
- C2U54_02755 [tusD] -> C2U54_02750 [tusC]; C2U54_12825 [tusE]
- C2U54_12825 [tusE] -> mnmA (binding/association)
- moaD --- moeB
- moaD -> C2U54_11690 [MOCS2B]
- C2U54_14530 [ynjE] is linked to C2U54_22125 [iscS] (relation type not given)
- C2U54_22125 [iscS] -> moeB
- C2U54_02745 [tusB] -> C2U54_02750 [tusC]
- C2U54_22125 [iscS] -> C2U54_09900 [thiI]
- C2U54_09900 [thiI] --- C2U54_05960 [thiF]
- C2U54_05955 [thiS] -> C2U54_05960 [thiF]

Genes
- C2U54_22125: IscS subfamily cysteine desulfurase [K04487; EC 2.8.1.7]
- C2U54_22075: 3-mercaptopyruvate sulfurtransferase [K01011; EC 2.8.1.1, 2.8.1.2]
- C2U54_03330: sulfurtransferase TusA [K04085; EC 2.8.1.-]
- C2U54_02745: sulfurtransferase complex subunit TusB [K07237]
- C2U54_02750: sulfurtransferase complex subunit TusC [K07236]
- C2U54_02755: sulfurtransferase complex subunit TusD [K07235; EC 2.8.1.-]
- C2U54_12825: sulfurtransferase TusE [K11179; EC 2.8.1.-]
- mnmA (C2U54_14040): tRNA 2-thiouridine(34) synthase MnmA [K00566; EC 2.8.1.13]
- C2U54_11690: molybdopterin synthase catalytic subunit MoaE [K03635; EC 2.8.1.12]
- C2U54_11670: GTP 3',8-cyclase MoaA [K03639; EC 4.1.99.22]
- moaD (C2U54_11685): molybdopterin synthase sulfur carrier subunit [K03636]
- C2U54_14530: sulfurtransferase [K21028; EC 2.8.1.11]
- moeB (C2U54_11930): molybdopterin-synthase adenylyltransferase MoeB [K21029; EC 2.7.7.80]
- moaC (C2U54_11680): cyclic pyranopterin monophosphate synthase MoaC [K03637; EC 4.6.1.17]
- C2U54_08355: molybdopterin adenylyltransferase [K03831; EC 2.7.7.75]
- moaB (C2U54_11675): molybdenum cofactor biosynthesis protein B [K03638; EC 2.7.7.75]
- C2U54_09900: tRNA 4-thiouridine(8) synthase ThiI [K03151; EC 2.8.1.4]
- C2U54_05955: sulfur carrier protein ThiS [K03154]
- C2U54_05960: molybdopterin biosynthesis protein MoeB [K03148; EC 2.7.7.73]
